Cardiolipin Biosynthesis CL(11:0/i-12:0/15:0/i-18:0) (SMP0613518)

Organism: Rattus norvegicus
Category: Metabolite Pathway / Metabolic
Propagated by homology from SMP0186712

Summary:
Cardiolipin (CL) is an important component of the inner mitochondrial membrane where it constitutes about 20% of the total lipid composition. It is essential for the optimal function of numerous enzymes that are involved in mitochondrial energy metabolism (Wikipedia). Cardiolipin biosynthesis occurs mainly in the mitochondria, but there also exists an alternative synthesis route for CDP-diacylglycerol that takes place in the endoplasmic reticulum. This second route may supplement this pathway. All membrane-localized enzymes are coloured dark green in the image. First, dihydroxyacetone phosphate (or glycerone phosphate) from glycolysis is used by the cytosolic enzyme glycerol-3-phosphate dehydrogenase [NAD(+)] to synthesize sn-glycerol 3-phosphate. Second, the mitochondrial outer membrane enzyme glycerol-3-phosphate acyltransferase esterifies an acyl-group to the sn-1 position of sn-glycerol 3-phosphate to form 1-acyl-sn-glycerol 3-phosphate (lysophosphatidic acid or LPA). Third, the enzyme 1-acyl-sn-glycerol-3-phosphate acyltransferase converts LPA into phosphatidic acid (PA or 1,2-diacyl-sn-glycerol 3-phosphate) by esterifying an acyl-group to the sn-2 position of the glycerol backbone. PA is then transferred to the inner mitochondrial membrane to continue cardiolipin synthesis. Fourth, magnesium-dependent phosphatidate cytidylyltransferase catalyzes the conversion of PA into CDP-diacylglycerol. Fifth, CDP-diacylglycerol--glycerol-3-phosphate 3-phosphatidyltransferase synthesizes phosphatidylglycerophosphate (PGP). Sixth, phosphatidylglycerophosphatase and protein-tyrosine phosphatase dephosphorylates PGP to form phosphatidylglycerol (PG). Last, cardiolipin synthase catalyzes the synthesis of cardiolipin by transferring a phosphatidyl group from a second CDP-diacylglycerol to PG. It requires a divalent metal cation cofactor.

References:
PMID 15057822, PMID 22673903, PMID 15489334, PMID 15632090